Arginine and proline metabolism in Clostridium sporogenes ATCC 15579
Subsystem of AGORA 1.03 Clostridium sporogenes ATCC 15579, a genome-scale metabolic model of Clostridium sporogenes ATCC 15579. It holds 21 reactions and 39 genes.

1. 5-deoxyadenosine nuclosidase
   5-Deoxyadenosine + H2O → 5-deoxyribose + Adenine  (cytosol)

2. acetylornithine transaminase, EC 2.6.1.11
   N(2)-acetyl-L-ornithine + 2-Oxoglutarate ⇌ 2-acetamido-5-oxopentanoate + L-glutamate(1-)  (cytosol)
   Genes: 471871.7.peg.

3. ornithine transacetylase, EC 2.3.1.35
   N(2)-acetyl-L-ornithine + L-glutamate(1-) ⇌ N-acetyl-L-glutamate(2-) + Ornithine  (cytosol)
   Genes: 471871.7.peg.

4. ornithine cyclodeaminase, EC 4.3.1.12
   Ornithine → Ammonium + L-proline  (cytosol)
   Genes: 6666666.58973.peg.1530 or 6666666.58973.peg.2356

5. L-ProlineNADP+ 5-oxidoreductase
   NADP+ + L-proline ⇌ 1-Pyrroline-5-carboxylate + 2 H+ + NADPH  (cytosol)
   Genes: 6666666.58973.peg.394

6. L-ProlineNAD+ 5-Oxidoreductase, EC 1.5.1.2, 1.5.99.8
   NAD+ + L-proline → 1-Pyrroline-5-carboxylate + 2 H+ + NADH  (cytosol)
   Genes: 6666666.58973.peg.394

7. proline racemase
   L-proline ⇌ D-proline  (cytosol)
   Genes: 6666666.58973.peg.2453

8. 5-Aminopentanoate:lipoate oxidoreductase (cyclizing)
   5-Aminopentanoate + Lipoate ⇌ dihydrolipoate + H+ + D-proline  (cytosol)
   Genes: (6666666.58973.peg.2436 or 6666666.58973.peg.2462 or 6666666.58973.peg.951 or 6666666.58973.peg.2451 or 6666666.58973.peg.2445 or 6666666.58973.peg.2442) or (6666666.58973.peg.2466 or 6666666.58973.peg.2464 or 6666666.58973.peg.2449 or 6666666.58973.peg.2447 or 6666666.58973.peg.953) or (6666666.58973.peg.2436 or 6666666.58973.peg.2462 or 6666666.58973.peg.951 or 6666666.58973.peg.2451 or 6666666.58973.peg.2445 or 6666666.58973.peg.2442)

9. D-proline reductase
   H+ + NADH + D-proline → 5-Aminopentanoate + NAD+  (cytosol)

10. Adenosylmethionine decarboxylase
   S-Adenosyl-L-methionine + H+ ⇌ S-Adenosylmethioninamine + CO2  (cytosol)
   Genes: 6666666.58973.peg.3117 or 6666666.58973.peg.206

11. Arginine deiminase
   L-argininium(1+) + H2O → L-citrulline + Ammonium  (cytosol)
   Genes: 6666666.58973.peg.850 or 6666666.58973.peg.3268

12. arginine decarboxylase, EC 4.1.1.19
   L-argininium(1+) + H+ → agmatinium(2+) + CO2  (cytosol)
   Genes: 6666666.58973.peg.467 or 6666666.58973.peg.862

13. Agmantine deiminase
   agmatinium(2+) + H2O → N-Carbamoylputrescine + Ammonium  (cytosol)
   Genes: 6666666.58973.peg.1518

14. Carbamate kinase
   ATP + CO2 + Ammonium → ADP + Carbamoyl phosphate + 2 H+  (cytosol)
   Genes: 6666666.58973.peg.2336

15. N-acetylornithine carbamoyltransferase
   N(2)-acetyl-L-ornithine + Carbamoyl phosphate → N-Acetyl-L-citrulline + phosphate  (cytosol)
   Genes: 471871.7.peg.

16. L-Erythro-4-Hydroxyglutamate:2-Oxoglutarate Aminotransferase, EC 2.6.1.23
   2-Oxoglutarate + erythro-4-hydroxy-L-glutamate(1-) → 4-hydroxy-2-oxoglutarate(2-) + L-glutamate(1-)  (cytosol)
   Genes: 6666666.58973.peg.1073 or 6666666.58973.peg.1498 or 6666666.58973.peg.1657 or 6666666.58973.peg.1736 or 6666666.58973.peg.2888 or 6666666.58973.peg.2885 or 6666666.58973.peg.1856 or 6666666.58973.peg.1480 or 6666666.58973.peg.2864 or 6666666.58973.peg.2531 or 6666666.58973.peg.3120

17. 2-dehydro-3-deoxy-phosphogluconate aldolase, EC 4.1.3.16, 4.1.3.42
   4-hydroxy-2-oxoglutarate(2-) ⇌ glyoxylate + pyruvate  (cytosol)
   Genes: 6666666.58973.peg.598 and 6666666.58973.peg.598

18. Hydroxyproline dehydratase
   trans-4-hydroxy-L-proline → 1-Pyrroline-5-carboxylate + H2O + H+  (cytosol)

19. methylthioadenosine nucleosidase, EC 3.2.2.16, 3.2.2.9
   5-Methylthioadenosine + H2O → 5-Methylthio-D-ribose + Adenine  (cytosol)
   Genes: 6666666.58973.peg.3397 and 6666666.58973.peg.3397

20. 5-methylthioribose kinase, EC 2.7.1.100
   5-Methylthio-D-ribose + ATP → 5-Methylthio-5-deoxy-D-ribose 1-phosphate + ADP + H+  (cytosol)
   Genes: 6666666.58973.peg.3640

21. 5-Methylthioribose-1-Phosphate Isomerase, EC 5.3.1.23
   5-Methylthio-5-deoxy-D-ribose 1-phosphate ⇌ 5-Methylthio-5-deoxy-D-ribulose 1-phosphate  (cytosol)
   Genes: 6666666.58973.peg.3639

Genes: 6666666.58973.peg.2436, 6666666.58973.peg.2462, 6666666.58973.peg.951, 6666666.58973.peg.2451, 6666666.58973.peg.2445, 6666666.58973.peg.2442, 6666666.58973.peg.2466, 6666666.58973.peg.2464, 6666666.58973.peg.2449, 6666666.58973.peg.2447, 6666666.58973.peg.953, 471871.7.peg., 6666666.58973.peg.3117, 6666666.58973.peg.206, 6666666.58973.peg.1518, 6666666.58973.peg.850, 6666666.58973.peg.3268, 6666666.58973.peg.467, 6666666.58973.peg.862, 6666666.58973.peg.2336, 6666666.58973.peg.598, 6666666.58973.peg.1073, 6666666.58973.peg.1498, 6666666.58973.peg.1657, 6666666.58973.peg.1736, 6666666.58973.peg.2888, 6666666.58973.peg.2885, 6666666.58973.peg.1856, 6666666.58973.peg.1480, 6666666.58973.peg.2864, 6666666.58973.peg.2531, 6666666.58973.peg.3120, 6666666.58973.peg.3397, 6666666.58973.peg.3639, 6666666.58973.peg.3640, 6666666.58973.peg.1530, 6666666.58973.peg.2356, 6666666.58973.peg.394, 6666666.58973.peg.2453